Tetracycline biosynthesis in Streptococcus pyogenes serotype M3 (strain SSI-1)
Subsystem of Path2Models BMID000000141225, a genome-scale metabolic model of Streptococcus pyogenes serotype M3 (strain SSI-1). It holds 1 reaction and 4 genes.
The model assigns no subsystems; reactions are grouped by the KEGG pathway of their KEGG reaction, so a group may be only a fragment of its pathway. Arrows are two-way because the pipeline did not curate directions.

- H(+) + malonyl-CoA(5-) + ADP + phosphate <=> acetyl-CoA(4-) + ATP + bicarbonate in the intracellular. Acetyl-CoA:carbon-dioxide ligase (ADP-forming) (EC 6.4.1.2), encoded by SPs0345 or SPs0347 or SPs0348 or SPs0349.